A KEGG organism pathway
Organism: Acinetobacter baumannii MDR-ZJ06 (Prokaryotes > Bacteria > other Gammaproteobacteria > Acinetobacter) (part 2 of 8)
Projected from a reference pathway through KEGG orthologs, so not all of it need apply to this organism.

Reaction sequence 5:
8) 1-(5-Phospho-D-ribosyl)-5-amino-4-imidazolecarboxylate <=> 1-(5'-Phosphoribosyl)-5-amino-4-(N-succinocarboxamide)-imidazole. ATP + 1-(5-Phospho-D-ribosyl)-5-amino-4-imidazolecarboxylate + L-Aspartate <=> ADP + Orthophosphate + 1-(5'-Phosphoribosyl)-5-amino-4-(N-succinocarboxamide)-imidazole (R04591, EC 6.3.2.6). Catalysed by phosphoribosylaminoimidazole-succinocarboxamide synthase: ABZJ_03811.
9) 1-(5'-Phosphoribosyl)-5-amino-4-(N-succinocarboxamide)-imidazole <=> 1-(5'-Phosphoribosyl)-5-amino-4-imidazolecarboxamide. 1-(5'-Phosphoribosyl)-5-amino-4-(N-succinocarboxamide)-imidazole <=> Fumarate + 1-(5'-Phosphoribosyl)-5-amino-4-imidazolecarboxamide (R04559, EC 4.3.2.2). Catalysed by adenylosuccinate lyase: ABZJ_02895.
10) 1-(5'-Phosphoribosyl)-5-amino-4-imidazolecarboxamide <=> 1-(5'-Phosphoribosyl)-5-formamido-4-imidazolecarboxamide. 10-Formyltetrahydrofolate + 1-(5'-Phosphoribosyl)-5-amino-4-imidazolecarboxamide <=> Tetrahydrofolate + 1-(5'-Phosphoribosyl)-5-formamido-4-imidazolecarboxamide (R04560, EC 2.1.2.3). Catalysed by phosphoribosylaminoimidazolecarboxamide formyltransferase / IMP cyclohydrolase: purH (ABZJ_02541).
11) 1-(5'-Phosphoribosyl)-5-formamido-4-imidazolecarboxamide <=> IMP. IMP + H2O <=> 1-(5'-Phosphoribosyl)-5-formamido-4-imidazolecarboxamide (R01127, EC 3.5.4.10). Catalysed by phosphoribosylaminoimidazolecarboxamide formyltransferase / IMP cyclohydrolase: purH.

Reaction sequence 6:
1) Pyruvate <=> (S)-2-Acetolactate. (S)-2-Acetolactate + CO2 <=> 2 Pyruvate (R00226, EC 2.2.1.6). Catalysed by acetolactate synthase I/II/III large subunit: ABZJ_00582, ABZJ_01059; acetolactate synthase I/III small subunit: ilvN (ABZJ_00583).
2) (S)-2-Acetolactate <=> 3-Hydroxy-3-methyl-2-oxobutanoic acid (R05071, EC 1.1.1.86). Catalysed by ketol-acid reductoisomerase: ilvC (ABZJ_00584).
3) 3-Hydroxy-3-methyl-2-oxobutanoic acid => (R)-2,3-Dihydroxy-3-methylbutanoate. (R)-2,3-Dihydroxy-3-methylbutanoate + NADP+ <=> 3-Hydroxy-3-methyl-2-oxobutanoic acid + NADPH + H+ (R04440, EC 1.1.1.86). Catalysed by ketol-acid reductoisomerase: ilvC.
* Alternative to steps 2-3: (S)-2-Acetolactate => (R)-2,3-Dihydroxy-3-methylbutanoate. (R)-2,3-Dihydroxy-3-methylbutanoate + NADP+ <=> (S)-2-Acetolactate + NADPH + H+ (R04439, EC 1.1.1.86). Catalysed by ketol-acid reductoisomerase: ilvC.
4) (R)-2,3-Dihydroxy-3-methylbutanoate <=> 3-Methyl-2-oxobutanoic acid. (R)-2,3-Dihydroxy-3-methylbutanoate <=> 3-Methyl-2-oxobutanoic acid + H2O (R04441, EC 4.2.1.9). Catalysed by dihydroxy-acid dehydratase: ABZJ_03845.
5) 3-Methyl-2-oxobutanoic acid <=> L-Valine. L-Valine + 2-Oxoglutarate <=> 3-Methyl-2-oxobutanoic acid + L-Glutamate (R01214, EC 2.6.1.42). Catalysed by branched-chain amino acid aminotransferase: ABZJ_03339.
6) New starting compound: 2-Oxobutanoate <=> (S)-2-Aceto-2-hydroxybutanoate. Pyruvate + 2-Oxobutanoate <=> (S)-2-Aceto-2-hydroxybutanoate + CO2 (R08648, EC 2.2.1.6). Catalysed by acetolactate synthase I/II/III large subunit: ABZJ_00582, ABZJ_01059; acetolactate synthase I/III small subunit: ilvN.
7) (S)-2-Aceto-2-hydroxybutanoate <=> (R)-3-Hydroxy-3-methyl-2-oxopentanoate (R05069, EC 1.1.1.86). Catalysed by ketol-acid reductoisomerase: ilvC.
8) (R)-3-Hydroxy-3-methyl-2-oxopentanoate => (R)-2,3-Dihydroxy-3-methylpentanoate. (R)-2,3-Dihydroxy-3-methylpentanoate + NADP+ <=> (R)-3-Hydroxy-3-methyl-2-oxopentanoate + NADPH + H+ (R05068, EC 1.1.1.86). Catalysed by ketol-acid reductoisomerase: ilvC.
9) (R)-2,3-Dihydroxy-3-methylpentanoate <=> (S)-3-Methyl-2-oxopentanoic acid. (R)-2,3-Dihydroxy-3-methylpentanoate <=> (S)-3-Methyl-2-oxopentanoic acid + H2O (R05070, EC 4.2.1.9). Catalysed by dihydroxy-acid dehydratase: ABZJ_03845.
10) (S)-3-Methyl-2-oxopentanoic acid <=> L-Isoleucine. L-Isoleucine + 2-Oxoglutarate <=> (S)-3-Methyl-2-oxopentanoic acid + L-Glutamate (R02199, EC 2.6.1.42). Catalysed by branched-chain amino acid aminotransferase: ABZJ_03339.

Reaction sequence 7:
1) L-Aspartate <=> 4-Phospho-L-aspartate. ATP + L-Aspartate <=> ADP + 4-Phospho-L-aspartate (R00480, EC 2.7.2.4). Catalysed by aspartate kinase: ABZJ_01311.
2) 4-Phospho-L-aspartate <=> L-Aspartate 4-semialdehyde. L-Aspartate 4-semialdehyde + Orthophosphate + NADP+ <=> 4-Phospho-L-aspartate + NADPH + H+ (R02291, EC 1.2.1.11). Catalysed by aspartate-semialdehyde dehydrogenase: asd (ABZJ_00468).
3) L-Aspartate 4-semialdehyde <=> (2S,4S)-4-Hydroxy-2,3,4,5-tetrahydrodipicolinate. L-Aspartate 4-semialdehyde + Pyruvate <=> (2S,4S)-4-Hydroxy-2,3,4,5-tetrahydrodipicolinate + H2O (R10147, EC 4.3.3.7). Catalysed by 4-hydroxy-tetrahydrodipicolinate synthase: ABZJ_00226, ABZJ_01010, ABZJ_03809.
4) (2S,4S)-4-Hydroxy-2,3,4,5-tetrahydrodipicolinate <=> 2,3,4,5-Tetrahydrodipicolinate. 2,3,4,5-Tetrahydrodipicolinate + NAD+ + H2O <=> (2S,4S)-4-Hydroxy-2,3,4,5-tetrahydrodipicolinate + NADH + H+ (R04198, EC 1.17.1.8). Catalysed by 4-hydroxy-tetrahydrodipicolinate reductase: ABZJ_03833. Alternatively: 2,3,4,5-Tetrahydrodipicolinate + NADP+ + H2O <=> (2S,4S)-4-Hydroxy-2,3,4,5-tetrahydrodipicolinate + NADPH + H+ (R04199, EC 1.17.1.8). Catalysed by 4-hydroxy-tetrahydrodipicolinate reductase: ABZJ_03833.
5) 2,3,4,5-Tetrahydrodipicolinate <=> N-Succinyl-2-L-amino-6-oxoheptanedioate. Succinyl-CoA + 2,3,4,5-Tetrahydrodipicolinate + H2O <=> CoA + N-Succinyl-2-L-amino-6-oxoheptanedioate (R04365, EC 2.3.1.117). Catalysed by 2,3,4,5-tetrahydropyridine-2,6-dicarboxylate N-succinyltransferase: dapD (ABZJ_02998).
6) N-Succinyl-2-L-amino-6-oxoheptanedioate <=> N-Succinyl-LL-2,6-diaminoheptanedioate. N-Succinyl-LL-2,6-diaminoheptanedioate + 2-Oxoglutarate <=> N-Succinyl-2-L-amino-6-oxoheptanedioate + L-Glutamate (R04475, EC 2.6.1.17). Catalysed by acetylornithine/N-succinyldiaminopimelate aminotransferase: ABZJ_02232; N-succinyldiaminopimelate aminotransferase: dapC (ABZJ_01672).
7) N-Succinyl-LL-2,6-diaminoheptanedioate <=> LL-2,6-Diaminoheptanedioate. N-Succinyl-LL-2,6-diaminoheptanedioate + H2O <=> Succinate + LL-2,6-Diaminoheptanedioate (R02734, EC 3.5.1.18). Catalysed by succinyl-diaminopimelate desuccinylase: ABZJ_03240.
8) LL-2,6-Diaminoheptanedioate <=> meso-2,6-Diaminoheptanedioate (R02735, EC 5.1.1.7). Catalysed by diaminopimelate epimerase: ABZJ_03059.
9) meso-2,6-Diaminoheptanedioate <=> L-Lysine. meso-2,6-Diaminoheptanedioate <=> L-Lysine + CO2 (R00451, EC 4.1.1.20). Catalysed by diaminopimelate decarboxylase: lysA (ABZJ_03060).

Reaction sequence 8:
1) L-Glutamate <=> L-Glutamyl-tRNA(Glu). tRNA(Glu) + L-Glutamate + ATP <=> L-Glutamyl-tRNA(Glu) + Diphosphate + AMP (R05578, EC 6.1.1.17). Catalysed by glutamyl-tRNA synthetase: ABZJ_03592.
2) L-Glutamyl-tRNA(Glu) <=> (S)-4-Amino-5-oxopentanoate. L-Glutamyl-tRNA(Glu) + NADPH + H+ <=> (S)-4-Amino-5-oxopentanoate + tRNA(Glu) + NADP+ (R04109, EC 1.2.1.70). Catalysed by glutamyl-tRNA reductase: ABZJ_00832.
3) (S)-4-Amino-5-oxopentanoate <=> 5-Aminolevulinate. 5-Aminolevulinate <=> (S)-4-Amino-5-oxopentanoate (R02272, EC 5.4.3.8). Catalysed by glutamate-1-semialdehyde 2,1-aminomutase: ABZJ_02919.
4) 5-Aminolevulinate <=> Porphobilinogen. 2 5-Aminolevulinate <=> Porphobilinogen + 2 H2O (R00036, EC 4.2.1.24). Catalysed by porphobilinogen synthase: hemB (ABZJ_00898).
5) Porphobilinogen <=> Hydroxymethylbilane. 4 Porphobilinogen + H2O <=> Hydroxymethylbilane + 4 Ammonia (R00084, EC 2.5.1.61). Catalysed by hydroxymethylbilane synthase: ABZJ_00311.
6) Hydroxymethylbilane <=> Uroporphyrinogen III. Hydroxymethylbilane <=> Uroporphyrinogen III + H2O (R03165, EC 4.2.1.75). Catalysed by uroporphyrinogen-III synthase: ABZJ_00312.
7) Uroporphyrinogen III <=> Coproporphyrinogen III. Uroporphyrinogen III <=> Coproporphyrinogen III + 4 CO2 (R03197, EC 4.1.1.37). Catalysed by uroporphyrinogen decarboxylase: ABZJ_02762.
8) Coproporphyrinogen III <=> Protoporphyrinogen IX. Coproporphyrinogen III + Oxygen <=> Protoporphyrinogen IX + 2 CO2 + 2 H2O (R03220, EC 1.3.3.3). Catalysed by coproporphyrinogen III oxidase: ABZJ_03491.
9) Protoporphyrinogen IX <=> Protoporphyrin. Protoporphyrinogen IX + 3 Acceptor <=> Protoporphyrin + 3 Reduced acceptor (R12605, EC 1.3.99.-). Catalysed by protoporphyrinogen IX oxidase: hemJ (ABZJ_00853).
10) Protoporphyrin <=> Heme. Protoporphyrin + Fe2+ <=> Heme + 2 H+ (R00310, EC 4.98.1.1). Catalysed by protoporphyrin/coproporphyrin ferrochelatase: ABZJ_00420.

Reaction sequence 9:
1) Malonyl-[acyl-carrier protein] <=> Malonyl-[acp] methyl ester. S-Adenosyl-L-methionine + Malonyl-[acyl-carrier protein] <=> S-Adenosyl-L-homocysteine + Malonyl-[acp] methyl ester (R09543, EC 2.1.1.197). Catalysed by malonyl-CoA O-methyltransferase: bioC (ABZJ_00808).
2) Malonyl-[acp] methyl ester <=> 3-Ketoglutaryl-[acp] methyl ester. Malonyl-[acp] methyl ester + Malonyl-[acyl-carrier protein] <=> 3-Ketoglutaryl-[acp] methyl ester + CO2 + Acyl-carrier protein (R10115, EC 2.3.1.179, 2.3.1.41). Catalysed by 3-oxoacyl-[acyl-carrier-protein] synthase I: ABZJ_00113, ABZJ_00562, ABZJ_00854; 3-oxoacyl-[acyl-carrier-protein] synthase II: ABZJ_00565.
3) 3-Ketoglutaryl-[acp] methyl ester <=> 3-Hydroxyglutaryl-[acp] methyl ester. 3-Ketoglutaryl-[acp] methyl ester + NADPH + H+ <=> 3-Hydroxyglutaryl-[acp] methyl ester + NADP+ (R10116, EC 1.1.1.100). Catalysed by 3-oxoacyl-[acyl-carrier protein] reductase: fabG, ABZJ_01610, ABZJ_02125, ABZJ_02151, ABZJ_02406.
4) 3-Hydroxyglutaryl-[acp] methyl ester <=> Enoylglutaryl-[acp] methyl ester. 3-Hydroxyglutaryl-[acp] methyl ester <=> Enoylglutaryl-[acp] methyl ester + H2O (R10117, EC 4.2.1.59). Catalysed by 3-hydroxyacyl-[acyl-carrier-protein] dehydratase: fabZ.
5) Enoylglutaryl-[acp] methyl ester <=> Glutaryl-[acp] methyl ester. Enoylglutaryl-[acp] methyl ester + NADPH + H+ <=> Glutaryl-[acp] methyl ester + NADP+ (R10118, EC 1.3.1.10). Catalysed by enoyl-[acyl-carrier protein] reductase I: ABZJ_00574.
6) Glutaryl-[acp] methyl ester <=> 3-Ketopimeloyl-[acp] methyl ester. Glutaryl-[acp] methyl ester + Malonyl-[acyl-carrier protein] <=> 3-Ketopimeloyl-[acp] methyl ester + CO2 + Acyl-carrier protein (R10119, EC 2.3.1.179, 2.3.1.41). Catalysed by 3-oxoacyl-[acyl-carrier-protein] synthase I: ABZJ_00113, ABZJ_00562, ABZJ_00854; 3-oxoacyl-[acyl-carrier-protein] synthase II: ABZJ_00565.
7) 3-Ketopimeloyl-[acp] methyl ester <=> 3-Hydroxypimeloyl-[acp] methyl ester. 3-Ketopimeloyl-[acp] methyl ester + NADPH + H+ <=> 3-Hydroxypimeloyl-[acp] methyl ester + NADP+ (R10120, EC 1.1.1.100). Catalysed by 3-oxoacyl-[acyl-carrier protein] reductase: fabG, ABZJ_01610, ABZJ_02125, ABZJ_02151, ABZJ_02406.
8) 3-Hydroxypimeloyl-[acp] methyl ester <=> Enoylpimeloyl-[acp] methyl ester. 3-Hydroxypimeloyl-[acp] methyl ester <=> Enoylpimeloyl-[acp] methyl ester + H2O (R10121, EC 4.2.1.59). Catalysed by 3-hydroxyacyl-[acyl-carrier-protein] dehydratase: fabZ.
9) Enoylpimeloyl-[acp] methyl ester <=> Pimeloyl-[acyl-carrier protein] methyl ester. Enoylpimeloyl-[acp] methyl ester + NADPH + H+ <=> Pimeloyl-[acyl-carrier protein] methyl ester + NADP+ (R10122, EC 1.3.1.10). Catalysed by enoyl-[acyl-carrier protein] reductase I: ABZJ_00574.
10) Pimeloyl-[acyl-carrier protein] methyl ester <=> Pimeloyl-[acyl-carrier protein]. Pimeloyl-[acyl-carrier protein] methyl ester + H2O <=> Pimeloyl-[acyl-carrier protein] + Methanol (R09725, EC 3.1.1.85). Catalysed by pimeloyl-[acyl-carrier protein] methyl ester esterase: ABZJ_00805.

Reaction sequence 10 (genes listed for only part of it):
1) 5-Phospho-alpha-D-ribose 1-diphosphate <=> 1-(5-Phospho-D-ribosyl)-ATP. 1-(5-Phospho-D-ribosyl)-ATP + Diphosphate <=> ATP + 5-Phospho-alpha-D-ribose 1-diphosphate (R01071, EC 2.4.2.17). Catalysed by ATP phosphoribosyltransferase: ABZJ_00665; ATP phosphoribosyltransferase regulatory subunit: ABZJ_01315.
2) 1-(5-Phospho-D-ribosyl)-ATP <=> Phosphoribosyl-AMP. 1-(5-Phospho-D-ribosyl)-ATP + H2O <=> Phosphoribosyl-AMP + Diphosphate (R04035, EC 3.6.1.31). Catalysed by phosphoribosyl-AMP cyclohydrolase / phosphoribosyl-ATP pyrophosphohydrolase: ABZJ_00387.
3) Phosphoribosyl-AMP <=> 5-(5-Phospho-D-ribosylaminoformimino)-1-(5-phosphoribosyl)-imidazole-4-carboxamide. Phosphoribosyl-AMP + H2O <=> 5-(5-Phospho-D-ribosylaminoformimino)-1-(5-phosphoribosyl)-imidazole-4-carboxamide (R04037, EC 3.5.4.19). Catalysed by phosphoribosyl-AMP cyclohydrolase / phosphoribosyl-ATP pyrophosphohydrolase: ABZJ_00387.
4) 5-(5-Phospho-D-ribosylaminoformimino)-1-(5-phosphoribosyl)-imidazole-4-carboxamide <=> N-(5'-Phospho-D-1'-ribulosylformimino)-5-amino-1-(5''-phospho-D-ribosyl)-4-imidazolecarboxamide (R04640, EC 5.3.1.16). Catalysed by phosphoribosylformimino-5-aminoimidazole carboxamide ribotide isomerase: hisA (ABZJ_03626).
5) N-(5'-Phospho-D-1'-ribulosylformimino)-5-amino-1-(5''-phospho-D-ribosyl)-4-imidazolecarboxamide <=> D-erythro-1-(Imidazol-4-yl)glycerol 3-phosphate. N-(5'-Phospho-D-1'-ribulosylformimino)-5-amino-1-(5''-phospho-D-ribosyl)-4-imidazolecarboxamide + L-Glutamine <=> D-erythro-1-(Imidazol-4-yl)glycerol 3-phosphate + 1-(5'-Phosphoribosyl)-5-amino-4-imidazolecarboxamide + L-Glutamate (R04558, EC 4.3.2.10). Catalysed by imidazole glycerol-phosphate synthase subunit HisF: ABZJ_03633; imidazole glycerol-phosphate synthase subunit HisH: hisH (ABZJ_03623).
6) D-erythro-1-(Imidazol-4-yl)glycerol 3-phosphate <=> 3-(Imidazol-4-yl)-2-oxopropyl phosphate. D-erythro-1-(Imidazol-4-yl)glycerol 3-phosphate <=> 3-(Imidazol-4-yl)-2-oxopropyl phosphate + H2O (R03457, EC 4.2.1.19). Catalysed by imidazoleglycerol-phosphate dehydratase: hisB (ABZJ_03622).
7) 3-(Imidazol-4-yl)-2-oxopropyl phosphate <=> L-Histidinol phosphate. L-Histidinol phosphate + 2-Oxoglutarate <=> 3-(Imidazol-4-yl)-2-oxopropyl phosphate + L-Glutamate (R03243, EC 2.6.1.9). Catalysed by histidinol-phosphate aminotransferase: ABZJ_00667.
8) L-Histidinol phosphate <=> L-Histidinol. Reaction R03013. No gene is listed for this step.
9) L-Histidinol <=> L-Histidinal. L-Histidinol + NAD+ <=> L-Histidinal + NADH + H+ (R03012, EC 1.1.1.23). Catalysed by histidinol dehydrogenase: hisD (ABZJ_00666).
10) L-Histidinal <=> L-Histidine. L-Histidinal + H2O + NAD+ <=> L-Histidine + NADH + H+ (R01163, EC 1.1.1.23). Catalysed by histidinol dehydrogenase: hisD.

Reaction sequence 11:
1) Oxaloacetate <=> Phosphoenolpyruvate. GTP + Oxaloacetate <=> GDP + Phosphoenolpyruvate + CO2 (R00431, EC 4.1.1.32). Catalysed by phosphoenolpyruvate carboxykinase (GTP): ABZJ_03099. Alternatively: ITP + Oxaloacetate <=> IDP + Phosphoenolpyruvate + CO2 (R00726, EC 4.1.1.32). Catalysed by phosphoenolpyruvate carboxykinase (GTP): ABZJ_03099.
2) Phosphoenolpyruvate <=> 2-Phospho-D-glycerate. 2-Phospho-D-glycerate <=> Phosphoenolpyruvate + H2O (R00658, EC 4.2.1.11). Catalysed by enolase 1/2/3: ABZJ_02188.
3) 2-Phospho-D-glycerate <=> 3-Phospho-D-glycerate (R01518, EC 5.4.2.12). Catalysed by 2,3-bisphosphoglycerate-independent phosphoglycerate mutase: ABZJ_00282.
4) 3-Phospho-D-glycerate <=> 3-Phospho-D-glyceroyl phosphate. ATP + 3-Phospho-D-glycerate <=> ADP + 3-Phospho-D-glyceroyl phosphate (R01512, EC 2.7.2.3). Catalysed by phosphoglycerate kinase: pgk (ABZJ_01752).
5) 3-Phospho-D-glyceroyl phosphate <=> D-Glyceraldehyde 3-phosphate. D-Glyceraldehyde 3-phosphate + Orthophosphate + NAD+ <=> 3-Phospho-D-glyceroyl phosphate + NADH + H+ (R01061, EC 1.2.1.12). Catalysed by glyceraldehyde 3-phosphate dehydrogenase (phosphorylating): ABZJ_01313, ABZJ_02962.
6) D-Glyceraldehyde 3-phosphate <=> Glycerone phosphate (R01015, EC 5.3.1.1). Catalysed by triosephosphate isomerase (TIM): ABZJ_00374.
7) Glycerone phosphate + D-Glyceraldehyde 3-phosphate <=> D-Fructose 1,6-bisphosphate. D-Fructose 1,6-bisphosphate <=> Glycerone phosphate + D-Glyceraldehyde 3-phosphate (R01068, EC 4.1.2.13). Catalysed by fructose-bisphosphate aldolase, class II: ABZJ_01754.
8) D-Fructose 1,6-bisphosphate <=> D-Fructose 6-phosphate. D-Fructose 1,6-bisphosphate + H2O <=> D-Fructose 6-phosphate + Orthophosphate (R00762, EC 3.1.3.11). Catalysed by fructose-1,6-bisphosphatase I: ABZJ_03023.

Reaction sequence 12:
1) Oxaloacetate + Propanoyl-CoA <=> 2-Methylcitrate. 2-Methylcitrate + CoA <=> Propanoyl-CoA + Oxaloacetate + H2O (R00931, EC 2.3.3.5). Catalysed by 2-methylcitrate synthase: ABZJ_00106.
2) 2-Methylcitrate <=> 2-Methyl-trans-aconitate. 2-Methylcitrate <=> 2-Methyl-trans-aconitate + H2O (R11263, EC 4.2.1.117). Catalysed by 2-methylcitrate dehydratase (2-methyl-trans-aconitate forming): acnD (ABZJ_00107).
3) 2-Methyl-trans-aconitate <=> (Z)-But-2-ene-1,2,3-tricarboxylate (R11264, EC 5.3.3.-). Catalysed by 2-methylaconitate isomerase: prpF (ABZJ_03194).
4) (Z)-But-2-ene-1,2,3-tricarboxylate <=> (2S,3R)-3-Hydroxybutane-1,2,3-tricarboxylate. (2S,3R)-3-Hydroxybutane-1,2,3-tricarboxylate <=> (Z)-But-2-ene-1,2,3-tricarboxylate + H2O (R04425, EC 4.2.1.99). Catalysed by aconitate hydratase 2 / 2-methylisocitrate dehydratase: ABZJ_02481; aconitate hydratase A / 2-methylisocitrate dehydratase: acnA.
5) (2S,3R)-3-Hydroxybutane-1,2,3-tricarboxylate <=> Succinate. (2S,3R)-3-Hydroxybutane-1,2,3-tricarboxylate <=> Pyruvate + Succinate (R00409, EC 4.1.3.30). Catalysed by isocitrate/methylisocitrate lyase: ABZJ_01112; methylisocitrate lyase: ABZJ_00105.
6) Succinate <=> Fumarate. Reaction R02164 (ABZJ_03138, ABZJ_03137, sdhC, sdhD), as in step 8 of reaction sequence 3.
7) Fumarate <=> (S)-Malate. Reaction R01082 (ABZJ_00522, fumC), as in step 9 of reaction sequence 3.
8) (S)-Malate <=> Oxaloacetate. Reaction R00342 (ABZJ_03404), as in step 10 of reaction sequence 3. Alternatively: Reaction R00361 (ABZJ_01027), as in step 10 of reaction sequence 3.

Reaction sequence 13:
1) ADP <=> dADP. dADP + Thioredoxin disulfide + H2O <=> Thioredoxin + ADP (R02017, EC 1.17.4.1). Catalysed by ribonucleoside-diphosphate reductase alpha chain: ABZJ_00744; ribonucleoside-diphosphate reductase beta chain: ABZJ_00742.
2) dADP <=> dATP. ATP + dADP <=> ADP + dATP (R01137, EC 2.7.4.6). Catalysed by nucleoside-diphosphate kinase: ABZJ_00539.
3) New starting compound: GDP <=> dGDP. dGDP + Thioredoxin disulfide + H2O <=> GDP + Thioredoxin (R02019, EC 1.17.4.1). Catalysed by ribonucleoside-diphosphate reductase alpha chain: ABZJ_00744; ribonucleoside-diphosphate reductase beta chain: ABZJ_00742.
4) dGDP <=> dGTP. ATP + dGDP <=> ADP + dGTP (R01857, EC 2.7.4.6). Catalysed by nucleoside-diphosphate kinase: ABZJ_00539.
5) New starting compound: CDP <=> dCDP. dCDP + Thioredoxin disulfide + H2O <=> Thioredoxin + CDP (R02024, EC 1.17.4.1). Catalysed by ribonucleoside-diphosphate reductase alpha chain: ABZJ_00744; ribonucleoside-diphosphate reductase beta chain: ABZJ_00742.
6) dCDP <=> dCTP. ATP + dCDP <=> ADP + dCTP (R02326, EC 2.7.4.6). Catalysed by nucleoside-diphosphate kinase: ABZJ_00539.
7) New starting compound: UDP <=> dUDP. dUDP + Thioredoxin disulfide + H2O <=> Thioredoxin + UDP (R02018, EC 1.17.4.1). Catalysed by ribonucleoside-diphosphate reductase alpha chain: ABZJ_00744; ribonucleoside-diphosphate reductase beta chain: ABZJ_00742.
8) dUDP <=> dUTP. ATP + dUDP <=> ADP + dUTP (R02331, EC 2.7.4.6). Catalysed by nucleoside-diphosphate kinase: ABZJ_00539.

Reaction sequence 14:
1) Benzoate <=> (1R,6S)-1,6-Dihydroxycyclohexa-2,4-diene-1-carboxylate. Benzoate + NADH + H+ + Oxygen <=> (1R,6S)-1,6-Dihydroxycyclohexa-2,4-diene-1-carboxylate + NAD+ (R05621, EC 1.14.12.10). Catalysed by benzoate/toluate 1,2-dioxygenase subunit alpha: benA (ABZJ_01351); benzoate/toluate 1,2-dioxygenase subunit beta: benB (ABZJ_01350); benzoate/toluate 1,2-dioxygenase reductase component: ABZJ_01349.
2) (1R,6S)-1,6-Dihydroxycyclohexa-2,4-diene-1-carboxylate <=> Catechol. (1R,6S)-1,6-Dihydroxycyclohexa-2,4-diene-1-carboxylate + NAD+ <=> Catechol + NADH + CO2 + H+ (R00813, EC 1.3.1.25). Catalysed by dihydroxycyclohexadiene carboxylate dehydrogenase: ABZJ_01348.
3) New starting compound: Toluate <=> cis-1,2-Dihydroxy-4-methylcyclohexa-3,5-diene-1-carboxylate. Toluate + Oxygen + NADH + H+ <=> cis-1,2-Dihydroxy-4-methylcyclohexa-3,5-diene-1-carboxylate + NAD+ (R05290, EC 1.14.12.-). Catalysed by benzoate/toluate 1,2-dioxygenase subunit alpha: benA; benzoate/toluate 1,2-dioxygenase subunit beta: benB; benzoate/toluate 1,2-dioxygenase reductase component: ABZJ_01349.
4) cis-1,2-Dihydroxy-4-methylcyclohexa-3,5-diene-1-carboxylate <=> 4-Methylcatechol. cis-1,2-Dihydroxy-4-methylcyclohexa-3,5-diene-1-carboxylate + NAD+ <=> 4-Methylcatechol + CO2 + NADH + H+ (R05292, EC 1.3.1.67). Catalysed by dihydroxycyclohexadiene carboxylate dehydrogenase: ABZJ_01348.
5) New starting compound: o-Toluate <=> 1,2-Dihydroxy-6-methylcyclohexa-3,5-dienecarboxylate. o-Toluate + Oxygen + NADH + H+ <=> 1,2-Dihydroxy-6-methylcyclohexa-3,5-dienecarboxylate + NAD+ (R05428, EC 1.14.12.-). Catalysed by benzoate/toluate 1,2-dioxygenase subunit alpha: benA; benzoate/toluate 1,2-dioxygenase subunit beta: benB; benzoate/toluate 1,2-dioxygenase reductase component: ABZJ_01349.
6) 1,2-Dihydroxy-6-methylcyclohexa-3,5-dienecarboxylate <=> 2,3-Dihydroxytoluene. 1,2-Dihydroxy-6-methylcyclohexa-3,5-dienecarboxylate + NAD+ <=> 2,3-Dihydroxytoluene + NADH + CO2 + H+ (R05314, EC 1.3.1.68). Catalysed by dihydroxycyclohexadiene carboxylate dehydrogenase: ABZJ_01348.
7) New starting compound: m-Methylbenzoate <=> 1,6-Dihydroxy-5-methylcyclohexa-2,4-dienecarboxylate. m-Methylbenzoate + NADH + Oxygen + H+ <=> 1,6-Dihydroxy-5-methylcyclohexa-2,4-dienecarboxylate + NAD+ (R05665, EC 1.14.12.-). Catalysed by benzoate/toluate 1,2-dioxygenase subunit alpha: benA; benzoate/toluate 1,2-dioxygenase subunit beta: benB; benzoate/toluate 1,2-dioxygenase reductase component: ABZJ_01349.
8) 1,6-Dihydroxy-5-methylcyclohexa-2,4-dienecarboxylate <=> 2,3-Dihydroxytoluene. 1,6-Dihydroxy-5-methylcyclohexa-2,4-dienecarboxylate + NAD+ <=> 2,3-Dihydroxytoluene + CO2 + NADH + H+ (R05309, EC 1.3.1.-). Catalysed by dihydroxycyclohexadiene carboxylate dehydrogenase: ABZJ_01348.

Reaction sequence 15:
1) L-Glutamyl-tRNA(Glu) <=> (S)-4-Amino-5-oxopentanoate. Reaction R04109 (ABZJ_00832), as in step 2 of reaction sequence 8.
2) (S)-4-Amino-5-oxopentanoate <=> 5-Aminolevulinate. Reaction R02272 (ABZJ_02919), as in step 3 of reaction sequence 8.
3) 5-Aminolevulinate <=> Porphobilinogen. Reaction R00036 (hemB), as in step 4 of reaction sequence 8.
4) Porphobilinogen <=> Hydroxymethylbilane. Reaction R00084 (ABZJ_00311), as in step 5 of reaction sequence 8.
5) Hydroxymethylbilane <=> Uroporphyrinogen III. Reaction R03165 (ABZJ_00312), as in step 6 of reaction sequence 8.
6) Uroporphyrinogen III <=> Precorrin 2. 2 S-Adenosyl-L-methionine + Uroporphyrinogen III <=> 2 S-Adenosyl-L-homocysteine + Precorrin 2 (R03194, EC 2.1.1.107). Catalysed by uroporphyrin-III C-methyltransferase / precorrin-2 dehydrogenase / sirohydrochlorin ferrochelatase: cobA (ABZJ_03157).
7) Precorrin 2 <=> Sirohydrochlorin. Precorrin 2 + NAD+ <=> Sirohydrochlorin + NADH + H+ (R03947, EC 1.3.1.76). Catalysed by uroporphyrin-III C-methyltransferase / precorrin-2 dehydrogenase / sirohydrochlorin ferrochelatase: cobA.
8) Sirohydrochlorin <=> Siroheme. Siroheme + 2 H+ <=> Fe2+ + Sirohydrochlorin (R02864, EC 4.99.1.4). Catalysed by uroporphyrin-III C-methyltransferase / precorrin-2 dehydrogenase / sirohydrochlorin ferrochelatase: cobA.

Reaction sequence 16:
1) GTP <=> Formamidopyrimidine nucleoside triphosphate. Reaction R00428 (folE), as in step 1 of reaction sequence 4.
2) Formamidopyrimidine nucleoside triphosphate <=> 2,5-Diaminopyrimidine nucleoside triphosphate. Reaction R05046 (folE), as in step 2 of reaction sequence 4.
3) 2,5-Diaminopyrimidine nucleoside triphosphate <=> 2,5-Diamino-6-(5'-triphosphoryl-3',4'-trihydroxy-2'-oxopentyl)-amino-4-oxopyrimidine. Reaction R05048 (folE), as in step 3 of reaction sequence 4.
4) 2,5-Diamino-6-(5'-triphosphoryl-3',4'-trihydroxy-2'-oxopentyl)-amino-4-oxopyrimidine <=> 7,8-Dihydroneopterin 3'-triphosphate. Reaction R04639 (folE), as in step 4 of reaction sequence 4.
5) 7,8-Dihydroneopterin 3'-triphosphate <=> 6-Carboxy-5,6,7,8-tetrahydropterin. 7,8-Dihydroneopterin 3'-triphosphate + H2O <=> 6-Carboxy-5,6,7,8-tetrahydropterin + Acetaldehyde + Triphosphate (R09959, EC 4.1.2.50). Catalysed by 6-pyruvoyltetrahydropterin/6-carboxytetrahydropterin synthase: ABZJ_01775.
6) 6-Carboxy-5,6,7,8-tetrahydropterin <=> 7-Carboxy-7-carbaguanine. 6-Carboxy-5,6,7,8-tetrahydropterin <=> 7-Carboxy-7-carbaguanine + Ammonia (R10002, EC 4.3.99.3). Catalysed by 7-carboxy-7-deazaguanine synthase: queE (ABZJ_02999).
7) 7-Carboxy-7-carbaguanine <=> 7-Cyano-7-carbaguanine. 2 ATP + Ammonia + 7-Carboxy-7-carbaguanine <=> 2 AMP + 2 Diphosphate + 7-Cyano-7-carbaguanine (R09978, EC 6.3.4.20). Catalysed by 7-cyano-7-deazaguanine synthase: queC (ABZJ_03000).
8) 7-Cyano-7-carbaguanine <=> 7-Aminomethyl-7-carbaguanine. 7-Aminomethyl-7-carbaguanine + 2 NADP+ <=> 7-Cyano-7-carbaguanine + 2 NADPH + 2 H+ (R07605, EC 1.7.1.13). Catalysed by 7-cyano-7-deazaguanine reductase: queF (ABZJ_02706).

Reaction sequence 17:
1) Phosphoenolpyruvate + D-Erythrose 4-phosphate <=> 2-Dehydro-3-deoxy-D-arabino-heptonate 7-phosphate. Phosphoenolpyruvate + D-Erythrose 4-phosphate + H2O <=> 2-Dehydro-3-deoxy-D-arabino-heptonate 7-phosphate + Orthophosphate (R01826, EC 2.5.1.54). Catalysed by 3-deoxy-7-phosphoheptulonate synthase: ABZJ_01853, ABZJ_02199.
2) 2-Dehydro-3-deoxy-D-arabino-heptonate 7-phosphate <=> 3-Dehydroquinate. 2-Dehydro-3-deoxy-D-arabino-heptonate 7-phosphate <=> 3-Dehydroquinate + Orthophosphate (R03083, EC 4.2.3.4). Catalysed by 3-dehydroquinate synthase: ABZJ_03573.
3) 3-Dehydroquinate <=> 3-Dehydroshikimate. 3-Dehydroquinate <=> 3-Dehydroshikimate + H2O (R03084, EC 4.2.1.10). Catalysed by 3-dehydroquinate dehydratase I: ABZJ_02175; 3-dehydroquinate dehydratase II: aroQ (ABZJ_02317).
4) 3-Dehydroshikimate <=> Shikimate. Shikimate + NADP+ <=> 3-Dehydroshikimate + NADPH + H+ (R02413, EC 1.1.1.25). Catalysed by shikimate dehydrogenase: ABZJ_03492.
5) Shikimate <=> Shikimate 3-phosphate. ATP + Shikimate <=> ADP + Shikimate 3-phosphate (R02412, EC 2.7.1.71). Catalysed by shikimate kinase: aroK (ABZJ_03574).
6) Shikimate 3-phosphate <=> 5-O-(1-Carboxyvinyl)-3-phosphoshikimate. Phosphoenolpyruvate + Shikimate 3-phosphate <=> Orthophosphate + 5-O-(1-Carboxyvinyl)-3-phosphoshikimate (R03460, EC 2.5.1.19). Catalysed by cyclohexadieny/prephenate dehydrogenase / 3-phosphoshikimate 1-carboxyvinyltransferase: ABZJ_02666.
7) 5-O-(1-Carboxyvinyl)-3-phosphoshikimate <=> Chorismate. 5-O-(1-Carboxyvinyl)-3-phosphoshikimate <=> Chorismate + Orthophosphate (R01714, EC 4.2.3.5). Catalysed by chorismate synthase: ABZJ_01895.

Reaction sequence 18:
1) D-Fructose 6-phosphate <=> D-Glucosamine 6-phosphate. L-Glutamine + D-Fructose 6-phosphate <=> L-Glutamate + D-Glucosamine 6-phosphate (R00768, EC 2.6.1.16). Catalysed by glutamine---fructose-6-phosphate transaminase (isomerizing): glmS (ABZJ_03784).
2) D-Glucosamine 6-phosphate <=> alpha-D-Glucosamine 1-phosphate. alpha-D-Glucosamine 1-phosphate <=> D-Glucosamine 6-phosphate (R02060, EC 5.4.2.10). Catalysed by phosphoglucosamine mutase: ABZJ_03709, ABZJ_04365.
3) alpha-D-Glucosamine 1-phosphate <=> N-Acetyl-alpha-D-glucosamine 1-phosphate. Acetyl-CoA + alpha-D-Glucosamine 1-phosphate <=> CoA + N-Acetyl-alpha-D-glucosamine 1-phosphate (R05332, EC 2.3.1.157). Catalysed by bifunctional UDP-N-acetylglucosamine pyrophosphorylase / glucosamine-1-phosphate N-acetyltransferase: ABZJ_03783.
4) N-Acetyl-alpha-D-glucosamine 1-phosphate <=> UDP-N-acetyl-alpha-D-glucosamine. UTP + N-Acetyl-alpha-D-glucosamine 1-phosphate <=> Diphosphate + UDP-N-acetyl-alpha-D-glucosamine (R00416, EC 2.7.7.23). Catalysed by bifunctional UDP-N-acetylglucosamine pyrophosphorylase / glucosamine-1-phosphate N-acetyltransferase: ABZJ_03783.
5) UDP-N-acetyl-alpha-D-glucosamine <=> UDP-N-acetyl-3-(1-carboxyvinyl)-D-glucosamine. Phosphoenolpyruvate + UDP-N-acetyl-alpha-D-glucosamine <=> UDP-N-acetyl-3-(1-carboxyvinyl)-D-glucosamine + Orthophosphate (R00660, EC 2.5.1.7). Catalysed by UDP-N-acetylglucosamine 1-carboxyvinyltransferase: murA (ABZJ_00664).
6) UDP-N-acetyl-3-(1-carboxyvinyl)-D-glucosamine <=> UDP-N-acetylmuramate. UDP-N-acetylmuramate + NAD+ <=> UDP-N-acetyl-3-(1-carboxyvinyl)-D-glucosamine + NADH + H+ (R03191, EC 1.3.1.98). Catalysed by UDP-N-acetylmuramate dehydrogenase: ABZJ_02394. Alternatively: UDP-N-acetylmuramate + NADP+ <=> UDP-N-acetyl-3-(1-carboxyvinyl)-D-glucosamine + NADPH + H+ (R03192, EC 1.3.1.98). Catalysed by UDP-N-acetylmuramate dehydrogenase: ABZJ_02394.

This pathway is Metabolic pathways - Acinetobacter baumannii MDR-ZJ06.
KEGG pathway abz01100
